One subsystem of 265669.9 (emmamglass/PATHGENN), a genome-scale metabolic model of Listeria monocytogenes serotype 4b str. F2365: 14 reactions and 13 genes.
The model file names no subsystems; reactions are grouped by the subsystem or pathway that their identifiers have in BiGG, VMH, KEGG or MetaCyc, so a group may be only a fragment of its pathway.
Gene identifiers with a prefix, such as lmf:LMOf2365_0232, appear to be sequence matches in KEGG and can belong to other species.

reaction | equation | compartment | EC | gene rule | PMID
ATP:pantothenate 4'-phosphotransferase | Pantetheine + ATP <=> Phosphopantetheine + ADP + H+ | cytosol | 2.7.1.33, 2.7.1.34 | lmf:LMOf2365_0232 or lmo:lmo0922 | -
Pantetheine-Phosphate Adenylyltransferase | ATP + Phosphopantetheine => PPi + Dephospho-CoA | cytosol | 2.7.7.3 | lmf:LMOf2365_2083 | -
Dephospho-Coa Kinase | ATP + Dephospho-CoA => ADP + CoA + H+ | cytosol | 2.7.1.24 | lmf:LMOf2365_1585 | -
ATP:pantothenate 4'-phosphotransferase | N-Pantothenoylcysteine + ATP <=> (R)-4'-Phosphopantothenoyl-L-cysteine + ADP + H+ | cytosol | 2.7.1.33 | lmf:LMOf2365_0232 or lmo:lmo0922 | -
N-[(R)-4'-Phosphopantothenoyl]-L-cysteine carboxy-lyase | (R)-4'-Phosphopantothenoyl-L-cysteine + H+ => CO2 + Phosphopantetheine | cytosol | 4.1.1.36 | lmf:LMOf2365_1853 | -
(R)-Pantoate:NADP+ 2-oxidoreductase | Pantoate + NADP <=> 2-Dehydropantoate + NADPH + H+ | cytosol | 1.1.1.169 | lmf:LMOf2365_2077 | -
3-CH3-2-OXOBUTANOATE-OH-CH3-XFER-RXN | H2O + 3-Methyl-2-oxobutanoate + 5-10-Methylenetetrahydrofolate <=> Tetrahydrofolate + 2-Dehydropantoate | cytosol | 2.1.2.11 | lmf:LMOf2365_1931 | -
CoA:apo-[acyl-carrier-protein] pantetheinephosphotransferase | apo-ACP + CoA <=> Adenosine 3-5-bisphosphate + ACP | cytosol | 2.7.8.-, 2.7.8.7 | lmo:lmo0885 | -
Acetolactate Synthase | 2 Pyruvate + H+ => CO2 + ALCTT | cytosol | 2.2.1.6 | lmo:lmo1985 or lmf:LMOf2365_2007 or lmf:LMOf2365_2030 | -
2,3-Dihydroxy-3-Methylbutanoate:Nadp+ Oxidoreductase (Isomerizing) | ALCTT + NADPH + H+ <=> NADP + 2,3-Dihydroxy-isovalerate | cytosol | 1.1.1.86 | lmf:LMOf2365_2009 | -
2,3-Dihydroxy-3-methylbutanoate hydro-lyase | 2,3-Dihydroxy-isovalerate => H2O + 3-Methyl-2-oxobutanoate | cytosol | 4.2.1.9 | lmf:LMOf2365_2006 | -
ATP:pantothenate 4-phosphotransferase | H2O [cytosol] + ATP [cytosol] + PAN [extracellular] => ADP [cytosol] + Phosphate [cytosol] + H+ [cytosol] + PAN [cytosol] | several | - | - | -
ATP:pantothenate 4'-phosphotransferase | PAN + ATP <=> 4-phosphopantothenate + ADP + H+ | cytosol | 2.7.1.33 | lmf:LMOf2365_0232 or lmo:lmo0922 | -
(R)-4'-Phosphopantothenate:L-Cysteine Ligase | 4-phosphopantothenate + CTP + L-Cysteine => PPi + CMP + 2 H+ + (R)-4'-Phosphopantothenoyl-L-cysteine | cytosol | 6.3.2.5 | lmf:LMOf2365_1853 | -

Genes: lmf:LMOf2365_0232, lmo:lmo0922, lmf:LMOf2365_2006, lmf:LMOf2365_2077, lmf:LMOf2365_1931, lmo:lmo0885, lmf:LMOf2365_2009, lmo:lmo1985, lmf:LMOf2365_2007, lmf:LMOf2365_2030, lmf:LMOf2365_2083, lmf:LMOf2365_1853, lmf:LMOf2365_1585

Subsystem: Pantothenate and CoA biosynthesis